A KEGG organism pathway
Organism: Nissabacter sp. SGAir0207 (Prokaryotes > Bacteria > Enterobacteria > Nissabacter) (part 4 of 10)
The steps and any description are KEGG's general ones. This genome's genes are matched to them by orthology.

## Reaction sequence 30 (genes listed for only part of it)
5) 9,15,9'-tricis-zeta-Carotene <=> 9,9'-dicis-zeta-Carotene. Reaction R09655. No gene is listed for this step.
6) 9,9'-dicis-zeta-Carotene <=> 7,9,9'-tricis-Neurosporene. Reaction R09656. No gene is listed for this step.
7) 7,9,9'-tricis-Neurosporene <=> 7,9,7',9'-tetracis-Lycopene. Reaction R09658. No gene is listed for this step.
8) 7,9,7',9'-tetracis-Lycopene <=> Lycopene. Reaction R07512. No gene is listed for this step.
9) From the product of step 2: 15-cis-Phytoene <=> all-trans-Phytofluene. 15-cis-Phytoene + Acceptor <=> all-trans-Phytofluene + Reduced acceptor (R09692, EC 1.3.99.28, 1.3.99.29, 1.3.99.31). Catalysed by phytoene desaturase: C1N62_05995.
10) all-trans-Phytofluene <=> all-trans-zeta-Carotene. all-trans-Phytofluene + Acceptor <=> all-trans-zeta-Carotene + Reduced acceptor (R04787, EC 1.3.99.28, 1.3.99.29, 1.3.99.31). Catalysed by phytoene desaturase: C1N62_05995.
11) all-trans-zeta-Carotene <=> all-trans-Neurosporene. all-trans-zeta-Carotene + Reduced acceptor + Oxygen <=> all-trans-Neurosporene + 2 H2O + Acceptor (R04798, EC 1.3.99.26, 1.3.99.28, 1.3.99.31). Catalysed by phytoene desaturase: C1N62_05995.
12) all-trans-Neurosporene <=> Lycopene. all-trans-Neurosporene + Reduced acceptor + Oxygen <=> Lycopene + Acceptor + 2 H2O (R04800, EC 1.3.99.26, 1.3.99.31). Catalysed by phytoene desaturase: C1N62_05995.

## Reaction sequence 31
1) UDP-glucose <=> UDP-glucuronate. UDP-glucose + H2O + 2 NAD+ <=> UDP-glucuronate + 2 NADH + 2 H+ (R00286, EC 1.1.1.22). Catalysed by UDPglucose 6-dehydrogenase: C1N62_09070.
2) UDP-glucuronate <=> UDP-L-Ara4O. UDP-glucuronate + NAD+ <=> UDP-L-Ara4O + CO2 + NADH + H+ (R07658, EC 1.1.1.305). Catalysed by UDP-4-amino-4-deoxy-L-arabinose formyltransferase / UDP-glucuronic acid dehydrogenase (UDP-4-keto-hexauronic acid decarboxylating): C1N62_21100.
3) UDP-L-Ara4O <=> UDP-L-Ara4N. UDP-L-Ara4O + L-Glutamate <=> UDP-L-Ara4N + 2-Oxoglutarate (R07659, EC 2.6.1.87). Catalysed by UDP-4-amino-4-deoxy-L-arabinose-oxoglutarate aminotransferase: C1N62_21110.
4) UDP-L-Ara4N <=> UDP-L-Ara4FN. 10-Formyltetrahydrofolate + UDP-L-Ara4N <=> Tetrahydrofolate + UDP-L-Ara4FN (R07660, EC 2.1.2.13). Catalysed by UDP-4-amino-4-deoxy-L-arabinose formyltransferase / UDP-glucuronic acid dehydrogenase (UDP-4-keto-hexauronic acid decarboxylating): C1N62_21100.
5) UDP-L-Ara4FN <=> Undecaprenyl phosphate alpha-L-Ara4FN. UDP-L-Ara4FN + di-trans,poly-cis-Undecaprenyl phosphate <=> Undecaprenyl phosphate alpha-L-Ara4FN + UDP (R07661, EC 2.4.2.53). Catalysed by undecaprenyl-phosphate 4-deoxy-4-formamido-L-arabinose transferase: C1N62_21105.
6) Undecaprenyl phosphate alpha-L-Ara4FN <=> Undecaprenyl phosphate alpha-L-Ara4N. Undecaprenyl phosphate alpha-L-Ara4FN + H2O <=> Undecaprenyl phosphate alpha-L-Ara4N + Formate (R07662, EC 3.5.1.-). Catalysed by undecaprenyl phosphate-alpha-L-ara4FN deformylase: C1N62_21095.

## Reaction sequence 32
1) UDP <=> dUDP. Reaction R02018 (C1N62_03595, C1N62_05175, nrdF, C1N62_05170), as in step 7 of reaction sequence 20.
2) dUDP <=> dUTP. Reaction R02331 (C1N62_03915), as in step 8 of reaction sequence 20.
3) dUTP <=> dUMP. dUTP + H2O <=> dUMP + Diphosphate (R02100, EC 3.6.1.23). Catalysed by dUTP diphosphatase: C1N62_17105.
4) dUMP <=> dTMP. dUMP + 5,10-Methylenetetrahydrofolate <=> Dihydrofolate + dTMP (R02101, EC 2.1.1.45). Catalysed by thymidylate synthase: C1N62_03150.
5) dTMP <=> dTDP. ATP + dTMP <=> ADP + dTDP (R02094, EC 2.7.4.9). Catalysed by dTMP kinase: C1N62_10130.
6) dTDP <=> dTTP. ATP + dTDP <=> ADP + dTTP (R02093, EC 2.7.4.6). Catalysed by nucleoside-diphosphate kinase: C1N62_03915.

## Reaction sequence 33 (genes listed for only part of it)
1) AMP <=> IMP. Reaction R00181. No gene is listed for this step.
2) IMP <=> Inosine. IMP + H2O <=> Inosine + Orthophosphate (R01126, EC 3.1.3.5, 3.1.3.-). Catalysed by 5'-nucleotidase: C1N62_12065; 5'/3'-nucleotidase: C1N62_13810, C1N62_18495; 5'-nucleotidase / UDP-sugar diphosphatase: ushA (C1N62_12570); GMP/IMP 5'-nucleotidase: C1N62_01045.
3) From the substrate of step 1: AMP <=> Adenosine. AMP + H2O <=> Adenosine + Orthophosphate (R00183, EC 3.1.3.5). Catalysed by 5'-nucleotidase: C1N62_12065; 5'/3'-nucleotidase: C1N62_13810, C1N62_18495; 5'-nucleotidase / UDP-sugar diphosphatase: ushA.
4) Adenosine <=> Inosine. Adenosine + H2O <=> Inosine + Ammonia (R01560, EC 3.5.4.4). Catalysed by adenosine deaminase: C1N62_08595; purine-nucleoside/S-methyl-5'-thioadenosine phosphorylase / adenosine deaminase: C1N62_13455.
5) Inosine <=> Hypoxanthine. Inosine + Orthophosphate <=> Hypoxanthine + alpha-D-Ribose 1-phosphate (R01863, EC 2.4.2.1). Catalysed by purine-nucleoside phosphorylase: deoD (C1N62_14750); purine-nucleoside/S-methyl-5'-thioadenosine phosphorylase / adenosine deaminase: C1N62_13455; purine/pyrimidine-nucleoside phosphorylase: C1N62_13050.
6) Hypoxanthine <=> Xanthine. Hypoxanthine + NAD+ + H2O <=> Xanthine + NADH + H+ (R01768, EC 1.17.1.4). Catalysed by xanthine dehydrogenase YagR molybdenum-binding subunit: C1N62_06145, C1N62_18315; xanthine dehydrogenase YagS FAD-binding subunit: C1N62_06140, C1N62_18310; xanthine dehydrogenase small subunit: xdhA (C1N62_08495); xanthine dehydrogenase large subunit: xdhB (C1N62_08490); xanthine dehydrogenase YagT iron-sulfur-binding subunit: C1N62_06135, C1N62_18305.
7) Xanthine <=> Urate. Xanthine + NAD+ + H2O <=> Urate + NADH + H+ (R02103, EC 1.17.1.4). Catalysed by xanthine dehydrogenase YagR molybdenum-binding subunit: C1N62_06145, C1N62_18315; xanthine dehydrogenase YagS FAD-binding subunit: C1N62_06140, C1N62_18310; xanthine dehydrogenase small subunit: xdhA; xanthine dehydrogenase large subunit: xdhB; xanthine dehydrogenase YagT iron-sulfur-binding subunit: C1N62_06135, C1N62_18305.

## Reaction sequence 34
1) L-Glutamate <=> N-Acetyl-L-glutamate. Acetyl-CoA + L-Glutamate <=> CoA + N-Acetyl-L-glutamate (R00259, EC 2.3.1.1). Catalysed by amino-acid N-acetyltransferase: C1N62_03195.
2) N-Acetyl-L-glutamate <=> N-Acetyl-L-glutamate 5-phosphate. ATP + N-Acetyl-L-glutamate <=> ADP + N-Acetyl-L-glutamate 5-phosphate (R02649, EC 2.7.2.8). Catalysed by acetylglutamate kinase: argB (C1N62_16800).
3) N-Acetyl-L-glutamate 5-phosphate <=> N-Acetyl-L-glutamate 5-semialdehyde. N-Acetyl-L-glutamate 5-semialdehyde + Orthophosphate + NADP+ <=> N-Acetyl-L-glutamate 5-phosphate + NADPH + H+ (R03443, EC 1.2.1.38). Catalysed by N-acetyl-gamma-glutamyl-phosphate reductase: C1N62_16805.
4) N-Acetyl-L-glutamate 5-semialdehyde <=> N-Acetylornithine. N-Acetylornithine + 2-Oxoglutarate <=> N-Acetyl-L-glutamate 5-semialdehyde + L-Glutamate (R02283, EC 2.6.1.11). Catalysed by acetylornithine/N-succinyldiaminopimelate aminotransferase: C1N62_01145.
5) N-Acetylornithine <=> L-Ornithine. N-Acetylornithine + H2O <=> Acetate + L-Ornithine (R00669, EC 3.5.1.16). Catalysed by acetylornithine deacetylase: C1N62_16810.

## Reaction sequence 35
1) IMP <=> Xanthosine 5'-phosphate. IMP + NAD+ + H2O <=> Xanthosine 5'-phosphate + NADH + H+ (R01130, EC 1.1.1.205). Catalysed by IMP dehydrogenase: C1N62_03995.
2) Xanthosine 5'-phosphate <=> GMP. ATP + Xanthosine 5'-phosphate + Ammonia <=> AMP + Diphosphate + GMP (R01230, EC 6.3.5.2). Catalysed by GMP synthase (glutamine-hydrolysing): C1N62_02230, C1N62_04000, C1N62_17980. Alternatively: ATP + Xanthosine 5'-phosphate + L-Glutamine + H2O <=> AMP + Diphosphate + GMP + L-Glutamate (R01231, EC 6.3.5.2). Catalysed by GMP synthase (glutamine-hydrolysing): C1N62_02230, C1N62_04000, C1N62_17980.
3) GMP <=> GDP. ATP + GMP <=> ADP + GDP (R00332, EC 2.7.4.8). Catalysed by guanylate kinase: C1N62_17205.
4) GDP <=> GTP. ATP + GDP <=> ADP + GTP (R00330, EC 2.7.4.6). Catalysed by nucleoside-diphosphate kinase: C1N62_03915.

## Reaction sequence 36
1) UMP <=> UDP. ATP + UMP <=> ADP + UDP (R00158, EC 2.7.4.22). Catalysed by uridylate kinase: C1N62_03330.
2) UDP <=> UTP. ATP + UDP <=> ADP + UTP (R00156, EC 2.7.4.6). Catalysed by nucleoside-diphosphate kinase: C1N62_03915.
3) UTP <=> CTP. ATP + UTP + Ammonia <=> ADP + Orthophosphate + CTP (R00571, EC 6.3.4.2). Catalysed by CTP synthase: pyrG (C1N62_13900). Alternatively: ATP + UTP + L-Glutamine + H2O <=> ADP + Orthophosphate + CTP + L-Glutamate (R00573, EC 6.3.4.2). Catalysed by CTP synthase: pyrG.
4) CTP <=> CDP. ATP + CDP <=> ADP + CTP (R00570, EC 2.7.4.6). Catalysed by nucleoside-diphosphate kinase: C1N62_03915.

## Reaction sequence 37
1) Putrescine <=> gamma-L-Glutamylputrescine. ATP + L-Glutamate + Putrescine <=> ADP + Orthophosphate + gamma-L-Glutamylputrescine (R07414, EC 6.3.1.11). Catalysed by gamma-glutamylputrescine synthase: C1N62_05490.
2) gamma-L-Glutamylputrescine <=> gamma-Glutamyl-gamma-aminobutyraldehyde. gamma-L-Glutamylputrescine + H2O + Oxygen <=> gamma-Glutamyl-gamma-aminobutyraldehyde + Ammonia + Hydrogen peroxide (R07415, EC 1.4.3.-). Catalysed by gamma-glutamylputrescine oxidase: C1N62_05475, C1N62_19385.
3) gamma-Glutamyl-gamma-aminobutyraldehyde <=> 4-(L-gamma-Glutamylamino)butanoate. gamma-Glutamyl-gamma-aminobutyraldehyde + NAD+ + H2O <=> 4-(L-gamma-Glutamylamino)butanoate + NADH + H+ (R07417, EC 1.2.1.99). Catalysed by 4-(gamma-glutamylamino)butanal dehydrogenase: C1N62_18895. Alternatively: gamma-Glutamyl-gamma-aminobutyraldehyde + NADP+ + H2O <=> 4-(L-gamma-Glutamylamino)butanoate + NADPH + H+ (R07418, EC 1.2.1.99). Catalysed by 4-(gamma-glutamylamino)butanal dehydrogenase: C1N62_18895.
4) 4-(L-gamma-Glutamylamino)butanoate <=> 4-Aminobutanoate. 4-(L-gamma-Glutamylamino)butanoate + H2O <=> 4-Aminobutanoate + L-Glutamate (R07419, EC 3.5.1.94). Catalysed by gamma-glutamyl-gamma-aminobutyrate hydrolase: C1N62_05485.

## Reaction sequence 38
1) D-Glucuronate <=> D-Fructuronate (R01482, EC 5.3.1.12). Catalysed by glucuronate isomerase: C1N62_15130.
2) D-Fructuronate <=> D-Mannonate. D-Mannonate + NAD+ <=> D-Fructuronate + NADH + H+ (R02454, EC 1.1.1.57). Catalysed by fructuronate reductase: C1N62_05395.
3) D-Mannonate <=> 2-Dehydro-3-deoxy-D-gluconate. D-Mannonate <=> 2-Dehydro-3-deoxy-D-gluconate + H2O (R05606, EC 4.2.1.8). Catalysed by mannonate dehydratase: uxuA (C1N62_05400); mannonate dehydratase: C1N62_12340.
4) 2-Dehydro-3-deoxy-D-gluconate <=> 2-Dehydro-3-deoxy-6-phospho-D-gluconate. ATP + 2-Dehydro-3-deoxy-D-gluconate <=> ADP + 2-Dehydro-3-deoxy-6-phospho-D-gluconate (R01541, EC 2.7.1.45). Catalysed by 2-dehydro-3-deoxygluconokinase: C1N62_00080, C1N62_00505.
5) 2-Dehydro-3-deoxy-6-phospho-D-gluconate <=> Pyruvate + D-Glyceraldehyde 3-phosphate. 2-Dehydro-3-deoxy-6-phospho-D-gluconate <=> D-Glyceraldehyde 3-phosphate + Pyruvate (R05605, EC 4.1.2.14). Catalysed by 2-dehydro-3-deoxyphosphogluconate aldolase / (4S)-4-hydroxy-2-oxoglutarate aldolase: C1N62_07695.

## Reaction sequence 39
1) Sedoheptulose 7-phosphate <=> D-glycero-beta-D-manno-Heptose 7-phosphate (R05645, EC 5.3.1.28). Catalysed by D-sedoheptulose 7-phosphate isomerase: gmhA (C1N62_13235).
2) D-glycero-beta-D-manno-Heptose 7-phosphate <=> D-glycero-beta-D-manno-Heptose 1,7-bisphosphate. ATP + D-glycero-beta-D-manno-Heptose 7-phosphate <=> ADP + D-glycero-beta-D-manno-Heptose 1,7-bisphosphate (R05646, EC 2.7.1.167). Catalysed by D-beta-D-heptose 7-phosphate kinase / D-beta-D-heptose 1-phosphate adenosyltransferase: C1N62_02395.
3) D-glycero-beta-D-manno-Heptose 1,7-bisphosphate <=> D-glycero-beta-D-manno-Heptose 1-phosphate. D-glycero-beta-D-manno-Heptose 1,7-bisphosphate + H2O <=> D-glycero-beta-D-manno-Heptose 1-phosphate + Orthophosphate (R05647, EC 3.1.3.82). Catalysed by D-glycero-D-manno-heptose 1,7-bisphosphate phosphatase: C1N62_03500.
4) D-glycero-beta-D-manno-Heptose 1-phosphate <=> ADP-D-glycero-beta-D-manno-heptose. ATP + D-glycero-beta-D-manno-Heptose 1-phosphate <=> Diphosphate + ADP-D-glycero-beta-D-manno-heptose (R05644, EC 2.7.7.70). Catalysed by D-beta-D-heptose 7-phosphate kinase / D-beta-D-heptose 1-phosphate adenosyltransferase: C1N62_02395.
5) ADP-D-glycero-beta-D-manno-heptose <=> ADP-L-glycero-beta-D-manno-heptose (R05176, EC 5.1.3.20). Catalysed by ADP-L-glycero-D-manno-heptose 6-epimerase: C1N62_17010.

## Reaction sequence 40
1) L-Valine <=> 3-Methyl-2-oxobutanoic acid. Reaction R01214 (C1N62_16650), as in step 5 of reaction sequence 7.
2) 3-Methyl-2-oxobutanoic acid <=> 2-Dehydropantoate. 5,10-Methylenetetrahydrofolate + 3-Methyl-2-oxobutanoic acid + H2O <=> Tetrahydrofolate + 2-Dehydropantoate (R01226, EC 2.1.2.11). Catalysed by 3-methyl-2-oxobutanoate hydroxymethyltransferase: panB (C1N62_14045).
3) 2-Dehydropantoate <=> (R)-Pantoate. (R)-Pantoate + NADP+ <=> 2-Dehydropantoate + NADPH + H+ (R02472, EC 1.1.1.169). Catalysed by 2-dehydropantoate 2-reductase: C1N62_12850.
4) New starting compound: L-Aspartate <=> beta-Alanine. L-Aspartate <=> beta-Alanine + CO2 (R00489, EC 4.1.1.11). Catalysed by aspartate 1-decarboxylase: panD (C1N62_14055).
5) (R)-Pantoate + beta-Alanine <=> Pantothenate. ATP + (R)-Pantoate + beta-Alanine <=> AMP + Diphosphate + Pantothenate (R02473, EC 6.3.2.1). Catalysed by pantoate--beta-alanine ligase: C1N62_14050.

## Reaction sequence 41
1) Pantothenate <=> D-4'-Phosphopantothenate. ATP + Pantothenate <=> ADP + D-4'-Phosphopantothenate (R03018, EC 2.7.1.33). Catalysed by type I pantothenate kinase: C1N62_16090.
2) D-4'-Phosphopantothenate <=> (R)-4'-Phosphopantothenoyl-L-cysteine. CTP + D-4'-Phosphopantothenate + L-Cysteine <=> CMP + Diphosphate + (R)-4'-Phosphopantothenoyl-L-cysteine (R04231, EC 6.3.2.5). Catalysed by phosphopantothenoylcysteine decarboxylase / phosphopantothenate---cysteine ligase: coaBC (C1N62_17100).
3) (R)-4'-Phosphopantothenoyl-L-cysteine <=> Pantetheine 4'-phosphate. (R)-4'-Phosphopantothenoyl-L-cysteine <=> Pantetheine 4'-phosphate + CO2 (R03269, EC 4.1.1.36). Catalysed by phosphopantothenoylcysteine decarboxylase / phosphopantothenate---cysteine ligase: coaBC.
4) Pantetheine 4'-phosphate <=> Dephospho-CoA. ATP + Pantetheine 4'-phosphate <=> Diphosphate + Dephospho-CoA (R03035, EC 2.7.7.3). Catalysed by pantetheine-phosphate adenylyltransferase: C1N62_17075.
5) Dephospho-CoA <=> CoA. ATP + Dephospho-CoA <=> ADP + CoA (R00130, EC 2.7.1.24). Catalysed by dephospho-CoA kinase: C1N62_14170.

## Reaction sequence 42
1) Pimeloyl-[acyl-carrier protein] <=> 8-Amino-7-oxononanoate. Pimeloyl-[acyl-carrier protein] + L-Alanine <=> 8-Amino-7-oxononanoate + Acyl-carrier protein + CO2 (R10124, EC 2.3.1.47). Catalysed by 8-amino-7-oxononanoate synthase: bioF (C1N62_11660).
2) New starting compound: Pimeloyl-CoA <=> 8-Amino-7-oxononanoate. Pimeloyl-CoA + L-Alanine <=> 8-Amino-7-oxononanoate + CoA + CO2 (R03210, EC 2.3.1.47). Catalysed by 8-amino-7-oxononanoate synthase: bioF.
3) 8-Amino-7-oxononanoate <=> 7,8-Diaminononanoate. S-Adenosyl-L-methionine + 8-Amino-7-oxononanoate <=> S-Adenosyl-4-methylthio-2-oxobutanoate + 7,8-Diaminononanoate (R03231, EC 2.6.1.62). Catalysed by adenosylmethionine---8-amino-7-oxononanoate aminotransferase: C1N62_11670.
4) 7,8-Diaminononanoate <=> Dethiobiotin. ATP + 7,8-Diaminononanoate + CO2 <=> ADP + Orthophosphate + Dethiobiotin (R03182, EC 6.3.3.3). Catalysed by dethiobiotin synthetase: C1N62_08540, C1N62_11650.
5) Dethiobiotin <=> Biotin. Dethiobiotin + Sulfur donor + 2 S-Adenosyl-L-methionine + 2 e- + 2 H+ <=> Biotin + 2 L-Methionine + 2 5'-Deoxyadenosine (R01078, EC 2.8.1.6). Catalysed by biotin synthase: C1N62_11665.

## Reaction sequence 43
1) 3,4-Dihydroxyphenylacetate <=> 2-Hydroxy-5-carboxymethylmuconate semialdehyde. 3,4-Dihydroxyphenylacetate + Oxygen <=> 2-Hydroxy-5-carboxymethylmuconate semialdehyde (R03303, EC 1.13.11.15). Catalysed by 3,4-dihydroxyphenylacetate 2,3-dioxygenase: hpaD (C1N62_19345).
2) 2-Hydroxy-5-carboxymethylmuconate semialdehyde <=> 5-Carboxymethyl-2-hydroxymuconate. 2-Hydroxy-5-carboxymethylmuconate semialdehyde + NAD+ + H2O <=> 5-Carboxymethyl-2-hydroxymuconate + NADH + H+ (R04418, EC 1.2.1.60). Catalysed by 5-carboxymethyl-2-hydroxymuconic-semialdehyde dehydrogenase: hpaE (C1N62_19340).
3) 5-Carboxymethyl-2-hydroxymuconate <=> 5-Carboxy-2-oxohept-3-enedioate (R04379, EC 5.3.3.10). Catalysed by 5-carboxymethyl-2-hydroxymuconate isomerase: C1N62_19350.
4) 5-Carboxy-2-oxohept-3-enedioate <=> 2-Hydroxyhepta-2,4-dienedioate. 5-Carboxy-2-oxohept-3-enedioate <=> 2-Hydroxyhepta-2,4-dienedioate + CO2 (R04380, EC 4.1.1.68). Catalysed by 5-oxopent-3-ene-1,2,5-tricarboxylate decarboxylase / 2-hydroxyhepta-2,4-diene-1,7-dioate isomerase: C1N62_19335.
5) 2-Hydroxyhepta-2,4-dienedioate <=> 2-Oxohept-3-enedioate. 2-Oxohept-3-enedioate <=> 2-Hydroxyhepta-2,4-dienedioate (R04134, EC 5.3.3.-). Catalysed by 5-oxopent-3-ene-1,2,5-tricarboxylate decarboxylase / 2-hydroxyhepta-2,4-diene-1,7-dioate isomerase: C1N62_19335.

## Reaction sequence 44
1) Ascorbate <=> L-Ascorbate 6-phosphate. Protein N(pi)-phospho-L-histidine + Ascorbate <=> Protein histidine + L-Ascorbate 6-phosphate (R07671, EC 2.7.1.194). Catalysed by ascorbate PTS system EIIA or EIIAB component: C1N62_00875, C1N62_04935; ascorbate PTS system EIIB component: C1N62_00870, C1N62_04940; ascorbate PTS system EIIC component: C1N62_00865, C1N62_04945.
2) L-Ascorbate 6-phosphate <=> 3-Dehydro-L-gulonate 6-phosphate. L-Ascorbate 6-phosphate + H2O <=> 3-Dehydro-L-gulonate 6-phosphate (R07677, EC 3.1.1.-). Catalysed by L-ascorbate 6-phosphate lactonase: C1N62_00860.
3) 3-Dehydro-L-gulonate 6-phosphate <=> L-Xylulose 5-phosphate. 3-Dehydro-L-gulonate 6-phosphate + H+ <=> L-Xylulose 5-phosphate + CO2 (R07125, EC 4.1.1.85). Catalysed by 3-dehydro-L-gulonate-6-phosphate decarboxylase: ulaD (C1N62_00880).
4) L-Xylulose 5-phosphate <=> L-Ribulose 5-phosphate. L-Ribulose 5-phosphate <=> L-Xylulose 5-phosphate (R03244, EC 5.1.3.22). Catalysed by L-ribulose-5-phosphate 3-epimerase: C1N62_00885.
5) L-Ribulose 5-phosphate <=> D-Xylulose 5-phosphate (R05850, EC 5.1.3.4). Catalysed by L-ribulose-5-phosphate 4-epimerase: araD (C1N62_00890), araD (C1N62_08825).

## Reaction sequence 45
1) L-Arginine <=> N2-Succinyl-L-arginine. Succinyl-CoA + L-Arginine <=> CoA + N2-Succinyl-L-arginine (R00832, EC 2.3.1.109). Catalysed by arginine N-succinyltransferase: astA (C1N62_02575).
2) N2-Succinyl-L-arginine <=> N2-Succinyl-L-ornithine. N2-Succinyl-L-arginine + 2 H2O <=> N2-Succinyl-L-ornithine + CO2 + 2 Ammonia (R04189, EC 3.5.3.23). Catalysed by succinylarginine dihydrolase: astB (C1N62_02565).
3) N2-Succinyl-L-ornithine <=> N-Succinyl-L-glutamate 5-semialdehyde. N2-Succinyl-L-ornithine + 2-Oxoglutarate <=> N-Succinyl-L-glutamate 5-semialdehyde + L-Glutamate (R04217, EC 2.6.1.81). Catalysed by succinylornithine aminotransferase: C1N62_02580.
4) N-Succinyl-L-glutamate 5-semialdehyde <=> N-Succinyl-L-glutamate. N-Succinyl-L-glutamate 5-semialdehyde + NAD+ + H2O <=> N-Succinyl-L-glutamate + NADH + H+ (R05049, EC 1.2.1.71). Catalysed by succinylglutamic semialdehyde dehydrogenase: astD (C1N62_02570).
5) N-Succinyl-L-glutamate <=> L-Glutamate. N-Succinyl-L-glutamate + H2O <=> L-Glutamate + Succinate (R00411, EC 3.5.1.96). Catalysed by succinylglutamate desuccinylase: astE (C1N62_02560).

## Reaction sequence 46
1) GTP <=> (8S)-3',8-Cyclo-7,8-dihydroguanosine 5'-triphosphate. GTP + S-Adenosyl-L-methionine + Reduced acceptor <=> (8S)-3',8-Cyclo-7,8-dihydroguanosine 5'-triphosphate + 5'-Deoxyadenosine + L-Methionine + Acceptor (R09394, EC 4.1.99.22). Catalysed by GTP 3',8-cyclase: C1N62_11620.
2) (8S)-3',8-Cyclo-7,8-dihydroguanosine 5'-triphosphate <=> Precursor Z. (8S)-3',8-Cyclo-7,8-dihydroguanosine 5'-triphosphate + H2O <=> Precursor Z + Diphosphate (R11372, EC 4.6.1.17). Catalysed by cyclic pyranopterin monophosphate synthase: moaC (C1N62_11610).
3) Precursor Z <=> Molybdopterin. Precursor Z + 2 Thiocarboxy-[sulfur-carrier protein] <=> Molybdopterin + 2 Sulfur-carrier protein (R09395, EC 2.8.1.12). Catalysed by molybdopterin synthase catalytic subunit: C1N62_11600.
4) Molybdopterin <=> Adenylated molybdopterin. ATP + Molybdopterin <=> Diphosphate + Adenylated molybdopterin (R09726, EC 2.7.7.75). Catalysed by molybdopterin adenylyltransferase: moaB (C1N62_11615); molybdopterin adenylyltransferase: C1N62_14615.
5) Adenylated molybdopterin <=> Molybdoenzyme molybdenum cofactor. Adenylated molybdopterin + Molybdate <=> Molybdoenzyme molybdenum cofactor + AMP + H2O (R09735, EC 2.10.1.1). Catalysed by molybdopterin molybdotransferase: C1N62_11145.

## Reaction sequence 47
1) Uracil <=> (Z)-3-Ureidoacrylate peracid. Uracil + Reduced FMN + Oxygen <=> (Z)-3-Ureidoacrylate peracid + FMN (R09936, EC 1.14.99.46). Catalysed by pyrimidine oxygenase: rutA (C1N62_10495); flavin reductase: C1N62_10520.
2) (Z)-3-Ureidoacrylate peracid <=> (Z)-3-Peroxyaminoacrylate. (Z)-3-Ureidoacrylate peracid + H2O <=> (Z)-3-Peroxyaminoacrylate + Carbamate (R09947, EC 3.5.1.110). Catalysed by ureidoacrylate peracid hydrolase: rutB (C1N62_10500).
3) (Z)-3-Peroxyaminoacrylate <=> Aminoacrylate (R09982). Catalysed by aminoacrylate peracid reductase: rutC (C1N62_10505).
4) Aminoacrylate <=> 3-Oxopropanoate. Aminoacrylate + H2O <=> 3-Oxopropanoate + Ammonia (R09983, EC 3.5.1.-). Catalysed by aminoacrylate hydrolase: rutD (C1N62_10510).
5) 3-Oxopropanoate <=> 3-Hydroxypropanoate. 3-Hydroxypropanoate + NADP+ <=> 3-Oxopropanoate + NADPH + H+ (R09289, EC 1.1.1.-). Catalysed by 3-hydroxypropanoate dehydrogenase: C1N62_10515; 3-hydroxy acid dehydrogenase / malonic semialdehyde reductase: C1N62_08515.

## Reaction sequence 48
1) IMP <=> N6-(1,2-Dicarboxyethyl)-AMP. GTP + IMP + L-Aspartate <=> GDP + Orthophosphate + N6-(1,2-Dicarboxyethyl)-AMP (R01135, EC 6.3.4.4). Catalysed by adenylosuccinate synthase: C1N62_01830.
2) N6-(1,2-Dicarboxyethyl)-AMP <=> AMP. N6-(1,2-Dicarboxyethyl)-AMP <=> Fumarate + AMP (R01083, EC 4.3.2.2). Catalysed by adenylosuccinate lyase: C1N62_10000.
3) AMP <=> ADP. ATP + AMP <=> 2 ADP (R00127, EC 2.7.4.3). Catalysed by adenylate kinase: C1N62_12595.
4) ADP <=> ATP. ATP + NDP <=> ADP + Nucleoside triphosphate (R00331, EC 2.7.4.6). Catalysed by nucleoside-diphosphate kinase: C1N62_03915.

## Reaction sequence 49
1) D-Ribulose 5-phosphate <=> D-Arabinose 5-phosphate. D-Arabinose 5-phosphate <=> D-Ribulose 5-phosphate (R01530, EC 5.3.1.13). Catalysed by arabinose-5-phosphate isomerase: C1N62_11350, C1N62_15335.
2) D-Arabinose 5-phosphate <=> 3-Deoxy-D-manno-octulosonate 8-phosphate. 3-Deoxy-D-manno-octulosonate 8-phosphate + Orthophosphate <=> Phosphoenolpyruvate + D-Arabinose 5-phosphate + H2O (R03254, EC 2.5.1.55). Catalysed by 2-dehydro-3-deoxyphosphooctonate aldolase (KDO 8-P synthase): C1N62_07470.
3) 3-Deoxy-D-manno-octulosonate 8-phosphate <=> 3-Deoxy-D-manno-octulosonate. 3-Deoxy-D-manno-octulosonate 8-phosphate + H2O <=> 3-Deoxy-D-manno-octulosonate + Orthophosphate (R03350, EC 3.1.3.45). Catalysed by 3-deoxy-D-manno-octulosonate 8-phosphate phosphatase (KDO 8-P phosphatase): kdsC (C1N62_15340).
4) 3-Deoxy-D-manno-octulosonate <=> CMP-3-deoxy-D-manno-octulosonate. CTP + 3-Deoxy-D-manno-octulosonate <=> Diphosphate + CMP-3-deoxy-D-manno-octulosonate (R03351, EC 2.7.7.38). Catalysed by 3-deoxy-manno-octulosonate cytidylyltransferase (CMP-KDO synthetase): C1N62_10785, C1N62_21950.

## Reaction sequence 50
1) Sulfate <=> Adenylyl sulfate. ATP + Sulfate <=> Diphosphate + Adenylyl sulfate (R00529, EC 2.7.7.4). Catalysed by sulfate adenylyltransferase subunit 1: C1N62_13845; sulfate adenylyltransferase subunit 2: C1N62_13850.
2) Adenylyl sulfate <=> 3'-Phosphoadenylyl sulfate. ATP + Adenylyl sulfate <=> ADP + 3'-Phosphoadenylyl sulfate (R00509, EC 2.7.1.25). Catalysed by adenylylsulfate kinase: cysC (C1N62_13840).
3) 3'-Phosphoadenylyl sulfate <=> Sulfite. Thioredoxin + 3'-Phosphoadenylyl sulfate <=> Thioredoxin disulfide + Sulfite + Adenosine 3',5'-bisphosphate (R02021, EC 1.8.4.8). Catalysed by phosphoadenosine phosphosulfate reductase: C1N62_13865.
4) Sulfite <=> Hydrogen sulfide. Hydrogen sulfide + 3 NADP+ + 3 H2O <=> Sulfite + 3 NADPH + 3 H+ (R00858, EC 1.8.1.2). Catalysed by sulfite reductase (NADPH) flavoprotein alpha-component: cysJ (C1N62_13875); sulfite reductase (NADPH) hemoprotein beta-component: C1N62_13870.

## Reaction sequence 51
1) Glycine + Lipoylprotein <=> [Protein]-S8-aminomethyldihydrolipoyllysine + CO2 (R03425, EC 1.4.4.2). Catalysed by glycine cleavage system P protein (glycine dehydrogenase): C1N62_02895.
2) [Protein]-S8-aminomethyldihydrolipoyllysine + Tetrahydrofolate <=> Dihydrolipoylprotein + 5,10-Methylenetetrahydrofolate + Ammonia (R04125, EC 2.1.2.10). Catalysed by glycine cleavage system T protein (aminomethyltransferase): gcvT (C1N62_02885).
3) Dihydrolipoylprotein <=> Lipoylprotein. Dihydrolipoylprotein + NAD+ <=> Lipoylprotein + NADH + H+ (R03815, EC 1.8.1.4). Catalysed by dihydrolipoyl dehydrogenase: lpdA, C1N62_16780.
4) From the substrate of step 2: Glycine + Tetrahydrofolate <=> Ammonia + 5,10-Methylenetetrahydrofolate. Glycine + Tetrahydrofolate + NAD+ <=> 5,10-Methylenetetrahydrofolate + Ammonia + CO2 + NADH + H+ (R01221, EC 1.4.1.27). Catalysed by glycine cleavage system P protein (glycine dehydrogenase): C1N62_02895; dihydrolipoyl dehydrogenase: lpdA, C1N62_16780; glycine cleavage system T protein (aminomethyltransferase): gcvT; glycine cleavage system H protein: gcvH (C1N62_02890).

## Reaction sequence 52
1) D-Galactose <=> alpha-D-Galactose (R10619, EC 5.1.3.3). Catalysed by aldose 1-epimerase: C1N62_08740, galM (C1N62_11740).
2) alpha-D-Galactose <=> alpha-D-Galactose 1-phosphate. ATP + alpha-D-Galactose <=> ADP + alpha-D-Galactose 1-phosphate (R01092, EC 2.7.1.6). Catalysed by galactokinase: C1N62_11735.
3) alpha-D-Galactose 1-phosphate + UDP-glucose <=> UDP-alpha-D-galactose + D-Glucose 1-phosphate. UDP-glucose + alpha-D-Galactose 1-phosphate <=> D-Glucose 1-phosphate + UDP-alpha-D-galactose (R00955, EC 2.7.7.12). Catalysed by UDPglucose--hexose-1-phosphate uridylyltransferase: C1N62_11730.
4) UDP-alpha-D-galactose <=> UDP-glucose. UDP-glucose <=> UDP-alpha-D-galactose (R00291, EC 5.1.3.2). Catalysed by UDP-glucose 4-epimerase: galE (C1N62_06380).

## Reaction sequence 53
1) Catechol <=> cis,cis-Muconate. Catechol + Oxygen <=> cis,cis-Muconate (R00817, EC 1.13.11.1). Catalysed by catechol 1,2-dioxygenase: catA (C1N62_19465).
2) cis,cis-Muconate <=> (S)-5-Oxo-2,5-dihydrofuran-2-acetate (R06989, EC 5.5.1.1). Catalysed by muconate cycloisomerase: C1N62_19475.
3) (S)-5-Oxo-2,5-dihydrofuran-2-acetate <=> 2-Oxo-2,3-dihydrofuran-5-acetate (R06990, EC 5.3.3.4). Catalysed by muconolactone D-isomerase: catC (C1N62_19470).
4) 2-Oxo-2,3-dihydrofuran-5-acetate <=> 3-Oxoadipate. 2-Oxo-2,3-dihydrofuran-5-acetate + H2O <=> 3-Oxoadipate (R02991, EC 3.1.1.24). Catalysed by 3-oxoadipate enol-lactonase: pcaD (C1N62_19480).

## Reaction sequence 54
1) 3-Methyl-2-oxobutanoic acid + Acetyl-CoA <=> alpha-Isopropylmalate. alpha-Isopropylmalate + CoA <=> Acetyl-CoA + 3-Methyl-2-oxobutanoic acid + H2O (R01213, EC 2.3.3.13). Catalysed by 2-isopropylmalate synthase: C1N62_14305.

This pathway is Metabolic pathways - Nissabacter sp. SGAir0207.
KEGG pathway nig01100
